Cardiolipin Biosynthesis CL(16:0/20:4(5Z,8Z,11Z,14Z)/22:5(7Z,10Z,13Z,16Z,19Z)/22:5(4Z,7Z,10Z,13Z,16Z)) (SMP0077538, PW078554)

Organism: Bos taurus
Category: Metabolic

Reactions and transport
1. NADH + Dihydroxyacetone phosphate + Hydrogen Ion => NAD + Glycerol 3-phosphate; enzyme: Glycerol-3-phosphate dehydrogenase [NAD(+)], cytoplasmic (GPD1)
2. Palmityl-CoA + Glycerol 3-phosphate => Coenzyme A + LPA(16:0/0:0); enzyme: Dihydroxyacetone phosphate acyltransferase (GNPAT)
3. Arachidonyl-CoA + LPA(16:0/0:0) => Coenzyme A + PA(16:0/20:4(5Z,8Z,11Z,14Z)); enzyme: 1-acyl-sn-glycerol-3-phosphate acyltransferase delta (AGPAT4)
4. Transport: PA(16:0/20:4(5Z,8Z,11Z,14Z)) [Mitochondrial Outer Membrane] => PA(16:0/20:4(5Z,8Z,11Z,14Z)) [Mitochondrial Inner Membrane]
5. Cytidine triphosphate + PA(16:0/20:4(5Z,8Z,11Z,14Z)) => CDP-DG(16:0/20:4(5Z,8Z,11Z,14Z)) + Pyrophosphate; enzyme: Phosphatidate cytidylyltransferase 2 (CDS2); EC 2.7.7.41
6. CDP-DG(16:0/20:4(5Z,8Z,11Z,14Z)) + Glycerol 3-phosphate => Cytidine monophosphate + PGP(16:0/20:4(5Z,8Z,11Z,14Z)); enzyme: CDP-diacylglycerol--glycerol-3-phosphate 3-phosphatidyltransferase, mitochondrial (PGS1); EC 2.7.8.5
7. Water + PGP(16:0/20:4(5Z,8Z,11Z,14Z)) => PG(16:0/20:4(5Z,8Z,11Z,14Z)) + Phosphate; enzyme: Protein tyrosine phosphatase, mitochondrial 1 (PTPMT1)
8. PG(16:0/20:4(5Z,8Z,11Z,14Z)) + CDP-DG(22:5(7Z,10Z,13Z,16Z,19Z)/22:5(4Z,7Z,10Z,13Z,16Z)) => Cytidine monophosphate + CL(16:0/20:4(5Z,8Z,11Z,14Z)/22:5(7Z,10Z,13Z,16Z,19Z)/22:5(4Z,7Z,10Z,13Z,16Z)); enzyme: CRLS1 protein (CRLS1)

Linked pathways
Glycolysis via Dihydroxyacetone phosphate

Proteins
Glycerol-3-phosphate dehydrogenase [NAD(+)], cytoplasmic (GPD1, Q5EA88); Phosphatidate cytidylyltransferase 2 (CDS2, A0JNC1); Dihydroxyacetone phosphate acyltransferase (GNPAT, A4IF87); CDP-diacylglycerol--glycerol-3-phosphate 3-phosphatidyltransferase, mitochondrial (PGS1, Q2KJ28); CRLS1 protein (CRLS1, A5PJS7); Protein tyrosine phosphatase, mitochondrial 1 (PTPMT1, Q2NKZ7); 1-acyl-sn-glycerol-3-phosphate acyltransferase delta (AGPAT4, Q5E9R2)

Metabolites
Arachidonyl-CoA; CDP-DG(16:0/20:4(5Z,8Z,11Z,14Z)); CDP-DG(22:5(7Z,10Z,13Z,16Z,19Z)/22:5(4Z,7Z,10Z,13Z,16Z)); CL(16:0/20:4(5Z,8Z,11Z,14Z)/22:5(7Z,10Z,13Z,16Z,19Z)/22:5(4Z,7Z,10Z,13Z,16Z)); Coenzyme A; Cytidine monophosphate; Cytidine triphosphate; Dihydroxyacetone phosphate; Glycerol 3-phosphate; Hydrogen Ion; LPA(16:0/0:0); NAD; NADH; PA(16:0/20:4(5Z,8Z,11Z,14Z)); PG(16:0/20:4(5Z,8Z,11Z,14Z)); PGP(16:0/20:4(5Z,8Z,11Z,14Z)); Palmityl-CoA; Phosphate; Pyrophosphate; Water

Description
Cardiolipin (CL) is an important component of the inner mitochondrial membrane where it constitutes about 20% of the total lipid composition. It is essential for the optimal function of numerous enzymes that are involved in mitochondrial energy metabolism. (Wikipedia) Cardiolipin biosynthesis occurs mainly in the mitochondria, but there also exists an alternative synthesis route for CDP-diacylglycerol that takes place in the endoplasmic reticulum. This second route may supplement this pathway. All membrane-localized enzymes are coloured dark green in the image. First, dihydroxyacetone phosphate (or glycerone phosphate) from glycolysis is used by the cytosolic enzyme glycerol-3-phosphate dehydrogenase [NAD(+)] to synthesize sn-glycerol 3-phosphate. Second, the mitochondrial outer membrane enzyme glycerol-3-phosphate acyltransferase esterifies an acyl-group to the sn-1 position of sn-glycerol 3-phosphate to form 1-acyl-sn-glycerol 3-phosphate (lysophosphatidic acid or LPA). Third, the enzyme 1-acyl-sn-glycerol-3-phosphate acyltransferase converts LPA into phosphatidic acid (PA or 1,2-diacyl-sn-glycerol 3-phosphate) by esterifying an acyl-group to the sn-2 position of the glycerol backbone. PA is then transferred to the inner mitochondrial membrane to continue cardiolipin synthesis. Fourth, magnesium-dependent phosphatidate cytidylyltransferase catalyzes the conversion of PA into CDP-diacylglycerol. Fifth, CDP-diacylglycerol--glycerol-3-phosphate 3-phosphatidyltransferase synthesizes phosphatidylglycerophosphate (PGP). Sixth, phosphatidylglycerophosphatase and protein-tyrosine phosphatase dephosphorylates PGP to form phosphatidylglycerol (PG). Last, cardiolipin synthase catalyzes the synthesis of cardiolipin by transferring a phosphatidyl group from a second CDP-diacylglycerol to PG. It requires a divalent metal cation cofactor.